AGORA2 Enterococcus faecalis F1, a genome-scale metabolic model of Enterococcus faecalis F1: subsystems with one or two reactions

Benzoate degradation
1. 4-oxalocrotonate tautomerase (2HMCOXT), EC 5.3.2.6
   2-Hydroxymuconate <-> 4-Oxalocrotonate  (cytosol)
   Genes: WO1_RS16310

Aminobenzoate degradation
1. 4-Nitrophenyl phosphate phosphohydrolase (4NTPPH2), EC 3.1.3.1, 3.1.3.2, 3.1.3.41
   4-nitrophenyl phosphate(2-) + Water -> proton + hydrogenphosphate + 4-Hydroxynitrobenzene, p-Nitrophenol  (cytosol)
   Genes: WO1_RS17085

Ascorbate and aldarate metabolism
1. L-ascorbate 6-phosphate lactonase (ASCBPL), EC 3.1.1.-
   L-ascorbate-6-phosphate + Water -> 3-keto-L-gulonate-6-phosphate + proton  (cytosol)
   Genes: WO1_RS09630

Nucleotide sugar metabolism
1. Glucose-1-Phosphate Thymidylyltransferase (G1PTT), EC 2.7.7.24
   dTTP + D-Glucose 1-phosphate + proton -> dTDP-glucose(2-) + Diphosphate  (cytosol)
   Genes: WO1_RS13940
2. DTDPglucose 4, 6-Dehydratase (TDPGDH), EC 4.2.1.46
   dTDP-glucose(2-) -> dTDP-4-dehydro-6-deoxy-alpha-D-glucose(2-) + Water  (cytosol)
   Genes: WO1_RS13930

Heparan sulfate degradation
1. B-galactosidase (Lactulose) (GALASE_LACTL)
   Water + Lactulose -> D-Fructose + D-Galactose  (cytosol)
   Genes: 1169297.3.781_15.peg

tRNA Charging
1. glutamyl-tRNA reductase (GLUTRR), EC 1.2.1.70
   L-Glutamyl-tRNA(Glu) + proton + Nicotinamide adenine dinucleotide phosphate - reduced -> L-Glutamate 1-semialdehyde + Nicotinamide adenine dinucleotide phosphate + tRNA (Glu)  (cytosol)
2. Glutamyl-tRNA synthetase (GLUTRS), EC 6.1.1.17
   ATP + L-glutamate + tRNA (Glu) -> AMP + L-Glutamyl-tRNA(Glu) + Diphosphate  (cytosol)
   Genes: WO1_RS04040

Tetrahydrobiopterin metabolism
1. GTP Cyclohydrolase I (GTPCI), EC 3.5.4.16
   GTP + Water -> 7,8-dihydroneopterin 3-triphosphate(4-) + Formate + proton  (cytosol)
   Genes: 1169297.3.2917_1.peg

Miscellaneous
1. Carboxylic Acid Dissociation (H2CO3D), EC 4.2.1.1
   Carbon dioxide + Water <-> proton + Bicarbonate  (cytosol)

Selenoamino acid metabolism
1. Cystathionine Gamma-Lyase (HMR_7137), EC 4.4.1.1
   Water + selenomethionine <-> 2-Oxobutanoate + Methaneselenol + Ammonium  (cytosol)
   Genes: 1169297.3.377.peg
2. Selenophosphate Synthase (SELNPS), EC 2.7.9.3
   ATP + Water + Selenide -> AMP + hydrogenphosphate + Selenophosphate  (cytosol)
   Genes: WO1_RS15200

Biosynthesis of siderophore group nonribosomal peptides
1. isochorismatase (ICHORT), EC 3.3.2.1
   Water + Isochorismate -> 2,3-Dihydro-2,3-dihydroxybenzoate + Pyruvate  (cytosol)
   Genes: WO1_RS17675 or WO1_RS06450

Unassigned
1. Oxaloacetate Decarboxylase (OAADC), EC 1.1.1.38, 1.1.1.40, 4.1.1.-, 4.1.1.3
   proton + Oxaloacetate -> Carbon dioxide + Pyruvate  (cytosol)
   Genes: WO1_RS03760 or WO1_RS03800 or WO1_RS03795 or WO1_RS03755
2. ATP:(R)-Glycerate 3-Phosphotransferase Ec:2.7.1.31 (r0339)
   ATP + D-glycerate -> 3-Phospho-D-glycerate + ADP + proton  (cytosol)
   Genes: WO1_RS07515 or WO1_RS15565

Oxidative phosphorylation
1. Inorganic Diphosphatase (PPA), EC 3.6.1.1
   Water + Diphosphate -> proton + 2 hydrogenphosphate  (cytosol)
   Genes: WO1_RS11730

Lipoate metabolism
1. RE1944 (RE1944C), EC 2.3.1.65
   ATP + Lipoate <-> lipoyl-AMP(1-) + Diphosphate  (cytosol)
   Genes: WO1_RS16000 or WO1_RS06790

Lipopolysaccharide biosynthesis
1. dTDP-4-dehydrorhamnose reductase, reversible (TDPDRRr), EC 1.1.1.133
   dTDP-4-dehydro-6-deoxy-L-mannose(2-) + proton + Nicotinamide adenine dinucleotide phosphate - reduced <-> dTDP-L-rhamnose + Nicotinamide adenine dinucleotide phosphate  (cytosol)
   Genes: WO1_RS13925

Others
1. Peptide-methionine thioredoxin-disulfide S-oxidoreductase (TRDOXOX)
   Water + Peptide-L-methionine + Oxidized thioredoxin <-> Peptide-L-methionine (R)-S-oxide + Reduced thioredoxin  (cytosol)
   Genes: WO1_RS18015

Sulfur metabolism
1. Thioredoxin reductase (EC 1.8.1.9) (TRDRr)
   proton + Nicotinamide adenine dinucleotide phosphate - reduced + Oxidized thioredoxin <-> Nicotinamide adenine dinucleotide phosphate + Reduced thioredoxin  (cytosol)
   Genes: WO1_RS10685 or WO1_RS16545